Pyruvate metabolism - Caulobacter sp. NIBR1757
KEGG pathway caub00620
Organism: Caulobacter sp. NIBR1757 (Prokaryotes > Bacteria > Alphaproteobacteria > Caulobacter)
The steps and any description are KEGG's general ones. This genome's genes are matched to them by orthology.
Only part of this genome's gene assignments is listed here.
Class: Metabolism > Carbohydrate metabolism

Pyruvate oxidation, pyruvate => acetyl-CoA (module M00307, complete in this genome):
1) Pyruvate + Thiamin diphosphate => 2-(alpha-Hydroxyethyl)thiamine diphosphate. Pyruvate + Thiamin diphosphate <=> 2-(alpha-Hydroxyethyl)thiamine diphosphate + CO2 (R00014, EC 1.2.4.1). Catalysed by pyruvate dehydrogenase E1 component subunit alpha: acoA (AMEJIAPC_01750); pyruvate dehydrogenase E1 component subunit beta: dxs_2 (AMEJIAPC_01751); pyruvate dehydrogenase E1 component: aceE (AMEJIAPC_02342).
2) 2-(alpha-Hydroxyethyl)thiamine diphosphate + Enzyme N6-(lipoyl)lysine <=> [Dihydrolipoyllysine-residue acetyltransferase] S-acetyldihydrolipoyllysine + Thiamin diphosphate (R03270, EC 1.2.4.1). Catalysed by pyruvate dehydrogenase E1 component subunit alpha: acoA; pyruvate dehydrogenase E1 component subunit beta: dxs_2; pyruvate dehydrogenase E1 component: aceE.
3) [Dihydrolipoyllysine-residue acetyltransferase] S-acetyldihydrolipoyllysine <=> Acetyl-CoA + Enzyme N6-(dihydrolipoyl)lysine. Acetyl-CoA + Enzyme N6-(dihydrolipoyl)lysine <=> CoA + [Dihydrolipoyllysine-residue acetyltransferase] S-acetyldihydrolipoyllysine (R02569, EC 2.3.1.12). Catalysed by pyruvate dehydrogenase E2 component (dihydrolipoyllysine-residue acetyltransferase): pdhC (AMEJIAPC_01755).
Alternative to steps 1-3: Pyruvate => Acetyl-CoA. Pyruvate + CoA + NAD+ <=> Acetyl-CoA + CO2 + NADH + H+ (R00209, EC 1.2.1.104). Catalysed by pyruvate dehydrogenase E1 component subunit alpha: acoA; pyruvate dehydrogenase E1 component subunit beta: dxs_2; pyruvate dehydrogenase E1 component: aceE; dihydrolipoyl dehydrogenase: lpd3_1 (AMEJIAPC_01756), lpd3_2 (AMEJIAPC_04006); pyruvate dehydrogenase E2 component (dihydrolipoyllysine-residue acetyltransferase): pdhC. Alternatively: 2 Reduced ferredoxin + Acetyl-CoA + CO2 + 2 H+ <=> 2 Oxidized ferredoxin + Pyruvate + CoA (R01196, EC 1.2.7.11). Catalysed by 2-oxoglutarate/2-oxoacid ferredoxin oxidoreductase subunit alpha: korA (AMEJIAPC_00993).
4) Enzyme N6-(dihydrolipoyl)lysine <=> Enzyme N6-(lipoyl)lysine. Enzyme N6-(dihydrolipoyl)lysine + NAD+ <=> Enzyme N6-(lipoyl)lysine + NADH + H+ (R07618, EC 1.8.1.4). Catalysed by dihydrolipoyl dehydrogenase: lpd3_1, lpd3_2.

CAM (Crassulacean acid metabolism), dark (module M00168, complete in this genome):
1) Phosphoenolpyruvate + CO2 => Oxaloacetate. Orthophosphate + Oxaloacetate <=> H2O + Phosphoenolpyruvate + CO2 (R00345, EC 4.1.1.31). Catalysed by phosphoenolpyruvate carboxylase: ppc (AMEJIAPC_02617).
2) Oxaloacetate <=> (S)-Malate. (S)-Malate + NAD+ <=> Oxaloacetate + NADH + H+ (R00342, EC 1.1.1.37). Catalysed by malate dehydrogenase: mdh (AMEJIAPC_00222).

CAM (Crassulacean acid metabolism), light (module M00169, complete in this genome):
1) (S)-Malate <=> Pyruvate + CO2. (S)-Malate + NADP+ <=> Pyruvate + CO2 + NADPH + H+ (R00216, EC 1.1.1.40). Catalysed by malate dehydrogenase (oxaloacetate-decarboxylating)(NADP+): tme (AMEJIAPC_00345).
2) Pyruvate <=> Phosphoenolpyruvate. ATP + Pyruvate + Orthophosphate <=> AMP + Phosphoenolpyruvate + Diphosphate (R00206, EC 2.7.9.1). Catalysed by pyruvate, orthophosphate dikinase: ppdK (AMEJIAPC_03030).

Further reactions:
Phosphoenolpyruvate => Pyruvate. ATP + Pyruvate <=> ADP + Phosphoenolpyruvate (R00200, EC 2.7.1.40). Catalysed by pyruvate kinase: ttuE (AMEJIAPC_01311).
Acetate <=> Acetyl adenylate. ATP + Acetate <=> Diphosphate + Acetyl adenylate (R00316, EC 6.2.1.1). Catalysed by acetyl-CoA synthetase: acsA_1 (AMEJIAPC_00137).
Acetyl adenylate <=> Acetyl-CoA. Acetyl adenylate + CoA <=> AMP + Acetyl-CoA (R00236, EC 6.2.1.1). Catalysed by acetyl-CoA synthetase: acsA_1.
Acetyl-CoA => Acetoacetyl-CoA. 2 Acetyl-CoA <=> CoA + Acetoacetyl-CoA (R00238, EC 2.3.1.9). Catalysed by acetyl-CoA C-acetyltransferase: phaA_1 (AMEJIAPC_01170), fadA_4 (AMEJIAPC_03786).
Acetyl-CoA => (S)-Malate. (S)-Malate + CoA <=> Acetyl-CoA + H2O + Glyoxylate (R00472, EC 2.3.3.9). Catalysed by malate synthase: aceB (AMEJIAPC_00433), glcB (AMEJIAPC_02037).
Acetyl-CoA => Malonyl-CoA. ATP + Acetyl-CoA + HCO3- <=> ADP + Orthophosphate + Malonyl-CoA (R00742, EC 6.4.1.2). Catalysed by acetyl-CoA carboxylase, biotin carboxylase subunit: accC (AMEJIAPC_02132); acetyl-CoA carboxylase carboxyl transferase subunit beta: accD (AMEJIAPC_00246); acetyl-CoA carboxylase biotin carboxyl carrier protein: accB (AMEJIAPC_02133).
Acetyl-CoA => alpha-Isopropylmalate. alpha-Isopropylmalate + CoA <=> Acetyl-CoA + 3-Methyl-2-oxobutanoic acid + H2O (R01213, EC 2.3.3.13). Catalysed by 2-isopropylmalate synthase: leuA (AMEJIAPC_02186).
Phosphoenolpyruvate => Pyruvate. Nucleoside triphosphate + Pyruvate <=> NDP + Phosphoenolpyruvate (R02320, EC 2.7.1.40). Catalysed by pyruvate kinase: ttuE.
Oxaloacetate <=> Phosphoenolpyruvate. GTP + Oxaloacetate <=> GDP + Phosphoenolpyruvate + CO2 (R00431, EC 4.1.1.32). Catalysed by phosphoenolpyruvate carboxykinase (GTP): pckG (AMEJIAPC_01998).
Oxaloacetate <=> Phosphoenolpyruvate. ITP + Oxaloacetate <=> IDP + Phosphoenolpyruvate + CO2 (R00726, EC 4.1.1.32). Catalysed by phosphoenolpyruvate carboxykinase (GTP): pckG.
(S)-Malate <=> Fumarate. (S)-Malate <=> Fumarate + H2O (R01082, EC 4.2.1.2). Catalysed by fumarate hydratase, class II: fumC (AMEJIAPC_01304).
(S)-Lactate => Pyruvate. (S)-Lactate + 2 Ferricytochrome c <=> Pyruvate + 2 Ferrocytochrome c + 2 H+ (R00196, EC 1.1.2.3). Catalysed by L-lactate dehydrogenase (cytochrome): lldD (AMEJIAPC_03283).
Acetaldehyde <=> Acetate. Acetaldehyde + NAD+ + H2O <=> Acetate + NADH + H+ (R00710, EC 1.2.1.3). Catalysed by aldehyde dehydrogenase (NAD+): ald_2 (AMEJIAPC_00402); alcohol / (R,R)-butanediol / aldehyde dehydrogenase: adh_2 (AMEJIAPC_01217).
Acetaldehyde <=> Acetate. Acetaldehyde + NADP+ + H2O <=> Acetate + NADPH + H+ (R00711, EC 1.2.1.-). Catalysed by aldehyde dehydrogenase: adh_1 (AMEJIAPC_01007).
Ethanol <=> Acetaldehyde. Ethanol + NAD+ <=> Acetaldehyde + NADH + H+ (R00754, EC 1.1.1.1). Catalysed by alcohol dehydrogenase, propanol-preferring: adhA (AMEJIAPC_02262); alcohol / (R,R)-butanediol / aldehyde dehydrogenase: adh_2.
(R)-S-Lactoylglutathione => (R)-Lactate. (R)-S-Lactoylglutathione + H2O <=> Glutathione + (R)-Lactate (R01736, EC 3.1.2.6). Catalysed by hydroxyacylglutathione hydrolase: gloB_1 (AMEJIAPC_01175), gloC (AMEJIAPC_02583).

Modules complete in this genome:
CAM (Crassulacean acid metabolism), dark (M00168)
Pyruvate oxidation, pyruvate => acetyl-CoA (M00307)
CAM (Crassulacean acid metabolism), light (M00169)
